One subsystem of AGORA2 Escherichia coli 95 0941, a genome-scale metabolic model of Escherichia coli 95 0941, version 2.01: 3 reactions and 1 gene.

- 3-Fluorocyclohexadiene-cis,cis-1,2-diol-1-carboxylate + Nicotinamide adenine dinucleotide → 3-Fluorocatechol + Carbon dioxide + Nicotinamide adenine dinucleotide - reduced in the cytosol. 3-fluorocyclohexadiene-cis,cis-1,2-diol-1-carboxylate:NAD+oxidoreductase (decarboxylating), encoded by WP_000347633.1.
- 4-Fluorocyclohexadiene-cis,cis-1,2-diol-1-carboxylate + Nicotinamide adenine dinucleotide ⇌ 4-Fluorocatechol + Carbon dioxide + Nicotinamide adenine dinucleotide - reduced in the cytosol. 4-fluorocyclohexadiene-cis,cis-1,2-diol-1-carboxylate:NAD+oxidoreductase (decarboxylating), encoded by WP_000347633.1.
- 5-Fluorocyclohexadiene-cis,cis-1,2-diol-1-carboxylate + Nicotinamide adenine dinucleotide ⇌ 4-Fluorocatechol + Carbon dioxide + Nicotinamide adenine dinucleotide - reduced in the cytosol. 5-Fluorocyclohexadiene-cis,cis-1,2-diol-1-carboxylate:NAD+oxidoreductase (decarboxylating), encoded by WP_000347633.1.

Subsystem: Fluorobenzoate degradation